Transport, Outer Membrane Porin in Acetonema longum DSM 6540
Subsystem of EMBL GEMs Acetonema longum DSM 6540, a genome-scale metabolic model of Acetonema longum DSM 6540. It holds 86 reactions and 3 genes.
The model file names no subsystems; reactions are grouped by the subsystem or pathway that their identifiers have in BiGG, VMH, KEGG or MetaCyc, so a group may be only a fragment of its pathway.

- (R)-Propane-1,2-diol [extracellular space] <=> (R)-Propane-1,2-diol [periplasm]. (R)-Propane-1,2-diol transport via diffusion (extracellular to periplasm), no gene assigned.
- 3 Hydroxyphenylacetic acid [extracellular space] <=> 3 Hydroxyphenylacetic acid [periplasm]. 3 hydroxyphenylacetic acid transport via diffusion extracellular to periplasm, encoded by WP_004091570.1.
- L-alanine-D-glutamate-meso-2,6-diaminoheptanedioate [extracellular space] <=> L-alanine-D-glutamate-meso-2,6-diaminoheptanedioate [periplasm]. LalaDgluMdap (tripeptide) transport via diffusion (extracellular to periplasm), no gene assigned.
- 4-Hydroxy-benzyl alcohol [extracellular space] <=> 4-Hydroxy-benzyl alcohol [periplasm]. 4-hydroxy-benzyl alcohol transport via diffusion (extracellular to periplasm), encoded by WP_004094760.1.
- 5-Dehydro-D-gluconate [extracellular space] <=> 5-Dehydro-D-gluconate [periplasm]. 5-Dehydro-D-gluconate transport via diffusion (extracellular to periplasm), no gene assigned.
- Acetoacetate [extracellular space] <=> Acetoacetate [periplasm]. Acetoacetate transport via diffusion (extracellular to periplasm), no gene assigned.
- Acetate [extracellular space] <=> Acetate [periplasm]. Acetate transport via diffusion (extracellular to periplasm), encoded by WP_004094760.1.
- D-Alanyl-D-alanine [extracellular space] <=> D-Alanyl-D-alanine [periplasm]. D-alanyl-D-alanine (DalaDala) transport via diffusion (extracellular to periplasm), no gene assigned.
- N-Acetyl-D-glucosamine(anhydrous)N-Acetylmuramic acid [extracellular space] <=> N-Acetyl-D-glucosamine(anhydrous)N-Acetylmuramic acid [periplasm]. GlcNAc-anhMurNAc transport via diffusion (extracellular to periplasm), no gene assigned.
- L-Arginine [extracellular space] <=> L-Arginine [periplasm]. L-arginine transport via diffusion (extracellular to periplasm), no gene assigned.
- L-Asparagine [extracellular space] <=> L-Asparagine [periplasm]. L-asparagine transport via diffusion (extracellular to periplasm), no gene assigned.
- Arsenite [extracellular space] <=> Arsenite [periplasm]. Arsenite transport via diffusion (extracellular to periplasm), no gene assigned.
- L-Aspartate [extracellular space] <=> L-Aspartate [periplasm]. L-aspartate transport via diffusion (extracellular to periplasm), no gene assigned.
- Butyrate (n-C4:0) [extracellular space] <=> Butyrate (n-C4:0) [periplasm]. Butyrate transport via diffusion (extracellular to periplasm), encoded by WP_004094760.1.
- Calcium [extracellular space] <=> Calcium [periplasm]. Calcium (Ca+2) transport via diffusion (extracellular to periplasm) (EC 3.6.3.8), encoded by WP_004094760.1.
- Cadmium [extracellular space] <=> Cadmium [periplasm]. Cadmium (Cd+2) transport via diffusion (extracellular to periplasm), encoded by WP_004094760.1.
- Cys-Gly [extracellular space] <=> Cys-Gly [periplasm]. L-Cysteinylglycine transport via diffusion (extracellular to periplasm), no gene assigned.
- Choline [extracellular space] <=> Choline [periplasm]. Choline transport via diffusion (extracellular to periplasm), no gene assigned.
- Citrate [extracellular space] <=> Citrate [periplasm]. Citrate transport via diffusion (extracellular to periplasm), no gene assigned.
- Cellobiose [extracellular space] <=> Cellobiose [periplasm]. Cellobiose transport transport via diffusion extracellular to periplasm, encoded by WP_004091570.1.
- Cellobiose [periplasm] => Cellobiose [cytosol]. Cellobiose transport via permease, no gene assigned.
- Chloride [extracellular space] <=> Chloride [periplasm]. Chloride (Cl-1) transport via diffusion (extracellular to periplasm), encoded by WP_004094760.1.
- CO2 [extracellular space] <=> CO2 [periplasm]. CO2 transport via diffusion (extracellular to periplasm), encoded by WP_004094760.1.
- Co2+ [extracellular space] <=> Co2+ [periplasm]. Cobalt (Co+2) transport via diffusion (extracellular to periplasm), encoded by WP_004094760.1.
- L-Carnitine [extracellular space] <=> L-Carnitine [periplasm]. L-carnitine transport via diffusion (extracellular to periplasm), no gene assigned.
- Cu2+ [extracellular space] <=> Cu2+ [periplasm]. Copper (Cu+2) transport via diffusion (extracellular to periplasm), encoded by WP_004094760.1.
- D Arabinose [extracellular space] <=> D Arabinose [periplasm]. D-arabinose transport via diffusion (extracellular to periplasm), encoded by WP_004091570.1.
- D-Lactate [extracellular space] <=> D-Lactate [periplasm]. D-lactate transport via diffusion (extracellular to periplasm), no gene assigned.
- Ethanol [extracellular space] <=> Ethanol [periplasm]. Ethanol transport via diffusion (extracellular to periplasm), encoded by WP_004094760.1.
- Fe2+ [extracellular space] <=> Fe2+ [periplasm]. Iron (II) transport via diffusion (extracellular to periplasm), encoded by WP_004094760.1.
- Fe3+ [extracellular space] <=> Fe3+ [periplasm]. Iron (III) transport via diffusion (extracellular to periplasm), encoded by WP_004094760.1.
- Formate [extracellular space] <=> Formate [periplasm]. Formate transport via diffusion (extracellular to periplasm), encoded by WP_004094760.1.
- D-Fructuronate [extracellular space] <=> D-Fructuronate [periplasm]. D-fructuronate transport via diffusion (extracellular), no gene assigned.
- D-Galactonate [extracellular space] <=> D-Galactonate [periplasm]. D-galactonate transport via diffusion (extracellular to periplasm), no gene assigned.
- D-Galactarate [extracellular space] <=> D-Galactarate [periplasm]. D-galactarte transport via diffusion (extracellular to periplasm), no gene assigned.
- Gamma-butyrobetaine [extracellular space] <=> Gamma-butyrobetaine [periplasm]. Gamma-butyrobetaine transport via diffusion (extracellular to periplasm), no gene assigned.
- D-Glucarate [extracellular space] <=> D-Glucarate [periplasm]. D-glucarate transport via diffusion (extracellular to periplasm), no gene assigned.
- D-Glucose [extracellular space] <=> D-Glucose [periplasm]. Glucose transport via diffusion (extracellular to periplasm), no gene assigned.
- D-Glucuronate [extracellular space] <=> D-Glucuronate [periplasm]. D-glucuronat transport via diffusion (extracellular to periplasm), encoded by WP_004094760.1.
- L-Glutamine [extracellular space] <=> L-Glutamine [periplasm]. L-glutamine transport via diffusion (extracellular to periplasm), no gene assigned.
- (R)-Glycerate [extracellular space] <=> (R)-Glycerate [periplasm]. D-glycerate transport via diffusion (extracellular to periplasm), no gene assigned.
- Glycolate [extracellular space] <=> Glycolate [periplasm]. Glycolate transport via diffusion (extracellular to periplasm), no gene assigned.
- Glycerol [extracellular space] <=> Glycerol [periplasm]. Glycerol transport via diffusion (extracellular to periplasm), encoded by WP_004094760.1.
- H2O [extracellular space] <=> H2O [periplasm]. H2O transport via diffusion (extracellular to periplasm), encoded by WP_004094760.1 or WP_083821030.1 (can also be spontaneous).
- Hydrogen sulfide [extracellular space] <=> Hydrogen sulfide [periplasm]. H2s transport via diffusion (extracellular to periplasm), no gene assigned.
- H2 [extracellular space] <=> H2 [periplasm]. Hydrogen transport via diffusion (extracellular to periplasm), encoded by WP_004094760.1.
- H+ [extracellular space] <=> H+ [periplasm]. Proton transport via diffusion (extracellular to periplasm), encoded by WP_004094760.1.
- Hexanoate (n-C6:0) [extracellular space] <=> Hexanoate (n-C6:0) [periplasm]. Hexanoate transport via diffusion (extracellular to periplasm), no gene assigned.
- Hypoxanthine [extracellular space] <=> Hypoxanthine [periplasm]. Hypoxanthine transport via diffusion (extracellular to periplasm), encoded by WP_004094760.1.
- Isocitrate [extracellular space] <=> Isocitrate [periplasm]. Citrate transport via diffusion extracellular to periplasm, no gene assigned.
- L-Isoleucine [extracellular space] <=> L-Isoleucine [periplasm]. L-isoleucine transport via diffusion (extracellular to periplasm), encoded by WP_004094760.1.
- L-alanine-L-glutamate [extracellular space] <=> L-alanine-L-glutamate [periplasm]. L-alanyl-L-glutamate transport via diffusion (extracellular to periplasm), no gene assigned.
- L-Leucine [extracellular space] <=> L-Leucine [periplasm]. L-leucine transport via diffusion (extracellular to periplasm), encoded by WP_004094760.1.
- L-Lactate [extracellular space] <=> L-Lactate [periplasm]. L-lactate transport via diffusion (extracellular to periplasm), no gene assigned.
- L-Lysine [extracellular space] <=> L-Lysine [periplasm]. L-lysine transport via diffusion (extracellular to periplasm), encoded by WP_004094760.1.
- L-Lyxose [extracellular space] <=> L-Lyxose [periplasm]. L-Lyxose transport via diffusion (extracellular to periplasm), no gene assigned.
- L-Malate [extracellular space] <=> L-Malate [periplasm]. Malate transport via diffusion (extracellular to periplasm), no gene assigned.
- Melibiose [extracellular space] <=> Melibiose [periplasm]. Melibiose transport via diffusion (extracellular to periplasm), no gene assigned.
- Methanol [extracellular space] <=> Methanol [periplasm]. Methanol transport via diffusion (extracellular to periplasm), encoded by WP_004094760.1.
- Magnesium [extracellular space] <=> Magnesium [periplasm]. Magnesium (Mg+2) transport via diffusion (extracellular to periplasm), encoded by WP_004094760.1.
- Mn2+ [extracellular space] <=> Mn2+ [periplasm]. Manganese (Mn+2) transport via diffusion (extracellular to periplasm), encoded by WP_004094760.1.
- Sodium [extracellular space] <=> Sodium [periplasm]. Sodium transport via diffusion (extracellular to periplasm), encoded by WP_004094760.1.
- Ammonium [extracellular space] <=> Ammonium [periplasm]. Ammonia transport via diffusion (extracellular to periplasm), encoded by WP_004094760.1 (can also be spontaneous).
- Nickel [extracellular space] <=> Nickel [periplasm]. Nickel transport via diffusion (extracellular to periplasm), encoded by WP_004094760.1.
- Nitrite [extracellular space] <=> Nitrite [periplasm]. Nitrite transport via diffusion (extracellular to periplasm), encoded by WP_004094760.1.
- Nitrate [extracellular space] <=> Nitrate [periplasm]. Nitrate transport via diffusion (extracellular to periplasm), encoded by WP_004094760.1.
- Ornithine [extracellular space] <=> Ornithine [periplasm]. Ornithine transport via diffusion (extracellular to periplasm), no gene assigned.
- L-Phenylalanine [extracellular space] <=> L-Phenylalanine [periplasm]. L-phenylalanine transport via diffusion (extracellular to periplasm), no gene assigned.
- Phosphate [extracellular space] <=> Phosphate [periplasm]. Phosphate transport via diffusion (extracellular to periplasm), encoded by WP_004094760.1.
- Propanal [extracellular space] <=> Propanal [periplasm]. Propanal transport via diffusion (extracellular to periplasm), no gene assigned.
- Propionate (n-C3:0) [extracellular space] <=> Propionate (n-C3:0) [periplasm]. Propionate transport via diffusion, encoded by WP_004094760.1.
- L-Prolinylglycine [extracellular space] <=> L-Prolinylglycine [periplasm]. L-Prolinylglycine transport via diffusion (extracellular to periplasm), no gene assigned.
- Pyruvate [extracellular space] <=> Pyruvate [periplasm]. Pyruvate transport via diffusion (extracellular to periplasm), encoded by WP_004094760.1.
- Raffinose [extracellular space] <=> Raffinose [periplasm]. Raffinose transport transport via diffusion extracellular to periplasm, encoded by WP_004091570.1.
- D-Ribose [extracellular space] <=> D-Ribose [periplasm]. Ribose transport via diffusion (extracellular to periplasm), no gene assigned.
- Salicin [extracellular space] <=> Salicin [periplasm]. Salicin transport transport via diffusion extracellular to periplasm, encoded by WP_004091570.1.
- Sulfite [extracellular space] <=> Sulfite [periplasm]. Sulfite transport via diffusion (extracellular to periplasm), encoded by WP_004094760.1.
- Sulfate [extracellular space] <=> Sulfate [periplasm]. Sulfate transport via diffusion (extracellular to periplasm), encoded by WP_004094760.1.
- Spermidine [extracellular space] <=> Spermidine [periplasm]. Spermidine transport via diffusion (extracellular to periplasm), no gene assigned.
- L-tartrate [extracellular space] <=> L-tartrate [periplasm]. Tartrate transport via diffusion (extracellular to periplasm), no gene assigned.
- L-Threonine [extracellular space] <=> L-Threonine [periplasm]. L-threonine transport via diffusion (extracellular to periplasm), no gene assigned.
- L-Tryptophan [extracellular space] <=> L-Tryptophan [periplasm]. L-tryptophan transport via diffusion (extracellular to periplasm), no gene assigned.
- Thiosulfate [extracellular space] <=> Thiosulfate [periplasm]. Thiosulfate transport via diffusion (extracellular to periplasm), encoded by WP_004094760.1.
- L-Tyrosine [extracellular space] <=> L-Tyrosine [periplasm]. L-tyrosine transport via diffusion (extracellular to periplasm), no gene assigned.
- L-Valine [extracellular space] <=> L-Valine [periplasm]. L-valine transport via diffusion (extracellular to periplasm), encoded by WP_004094760.1.
- Zinc [extracellular space] <=> Zinc [periplasm]. Zinc (Zn+2) transport via diffusion (extracellular to periplasm), encoded by WP_004094760.1.

Genes: WP_004091570.1, WP_004094760.1, WP_083821030.1